Burkholderia cepacia R1808 SEED model (ModelSEED/ProjectNotebooks): Reactions with no subsystem (part 2 of 11)
Organism: Burkholderia cepacia
972 reactions and 588 genes.

reaction | equation | compartment | EC | gene rule | PMID
rxn10263: anteisopentadecanoyl-CDPdiacylglycerol:sn-glycerol-3-phosphate 3-phosphatidyltransferase | Glycerol-3-phosphate + CDP-1,2-dianteisopentadecanoylglycerol ⇌ CMP + Dianteisopentadecanoylphosphatidylglycerophosphate | cytosol | 2.7.8.5 | peg.4484 or peg.4676 | -
rxn10269: anteisopentadecanoyl-Phosphatidylglycerophosphate phosphohydrolase | H2O + Dianteisopentadecanoylphosphatidylglycerophosphate → Phosphate + H+ + Dianteisopentadecanoylphosphatidylglycerol | cytosol | 3.1.3.27 | peg.3715 | -
rxn05358: 2-methylbutanoyl-CoA:[acyl-carrier-protein] transferase | 2-Methylbutyryl-CoA + ACP ⇌ CoA + 2-methylbutyryl-ACP | cytosol | 2.3.1.0 | peg.4653 | -
rxn05359: 4-methyl-3-oxo-hexanoyl-ACP:malonyl-[acyl-carrier-protein] C-acyltransferase (decarboxylating) | H+ + Malonyl-acyl-carrierprotein- + 2-methylbutyryl-ACP → CO2 + ACP + 4-methyl-3-oxo-hexanoyl-ACP | cytosol | 2.3.1.0 | (peg.2421 and peg.4652) or (peg.4652 and peg.4656) | -
rxn05457: tetradecanoyl-ACP:[acyl-carrier-protein] transferase | CoA + Myristoyl-ACP ⇌ Myristoyl-CoA + ACP | cytosol | 2.3.1.1 | peg.4653 | -
rxn05452: 14-methyl-hexa-decanoyl-ACP:[acyl-carrier-protein] transferase | CoA + 14-methyl-hexa-decanoyl-ACP ⇌ fa12coa + ACP | cytosol | 2.3.1.0 | peg.4653 | -
rxn05454: 15-methyl-hexa-decanoyl-ACP:[acyl-carrier-protein] transferase | CoA + 15-methyl-hexa-decanoyl-ACP ⇌ fa11coa + ACP | cytosol | 2.3.1.0 | peg.4653 | -
rxn10214: isoheptadecanoyl-1-acylglycerol-3-phosphate O-acyltransferase | fa11coa + 1-isoheptadecanoyl-sn-glycerol 3-phosphate → CoA + 1,2-diisoheptadecanoyl-sn-glycerol 3-phosphate | cytosol | 2.3.1.51 | peg.1709 or peg.4485 | -
rxn10253: isoheptadecanoyl-Diacylglycerol kinase | ATP + 1,2-Diisoheptadecanoyl-sn-glycerol ⇌ ADP + 1,2-diisoheptadecanoyl-sn-glycerol 3-phosphate | cytosol | 2.7.1.107 | peg.6433 | -
rxn10220: isoheptadecanoyl-phosphatidate cytidylyltransferase | CTP + 1,2-diisoheptadecanoyl-sn-glycerol 3-phosphate ⇌ PPi + CDP-1,2-diisoheptadecanoylglycerol | cytosol | 2.7.7.41 | peg.4486 or peg.5723 | -
rxn10226: isoheptadecanoyl-CDPdiacylglycerol-serine O-phosphatidyltransferase | L-Serine + CDP-1,2-diisoheptadecanoylglycerol → CMP + H+ + Diisoheptadecanoylphosphatidylserine | cytosol | 2.7.8.8 | peg.5273 | -
rxn10232: isoheptadecanoyl-phosphatidylserine decarboxylase | 2 H+ + Diisoheptadecanoylphosphatidylserine ⇌ CO2 + Diisoheptadecanoylphosphatidylethanolamine | cytosol | 4.1.1.65 | peg.5274 | -
rxn10205: isoheptadecanoyl-glycerol-3-phosphate O-acyltransferase | Glycerol-3-phosphate + fa11coa → CoA + 1-isoheptadecanoyl-sn-glycerol 3-phosphate | cytosol | 2.3.1.15 | peg.4651 and peg.5698 | -
rxn05459: stearyl-ACP:[acyl-carrier-protein] transferase | CoA + Octodecanoyl-ACP ⇌ strcoa + ACP | cytosol | 2.3.1.3 | peg.4653 | -
rxn10213: stearoyl-1-acylglycerol-3-phosphate O-acyltransferase | strcoa + 1-octadecanoyl-sn-glycerol 3-phosphate → CoA + 1,2-dioctadecanoyl-sn-glycerol 3-phosphate | cytosol | 2.3.1.51 | peg.1709 or peg.4485 | -
rxn08311: CDP-diacylglycerol synthetase (n-C18:0) | CTP + 1,2-dioctadecanoyl-sn-glycerol 3-phosphate ⇌ PPi + CDP-1,2-dioctadecanoylglycerol | cytosol | 2.7.7.41 | peg.4486 or peg.5723 | -
rxn09210: Phosphatidylserine syntase (n-C18:0) | L-Serine + CDP-1,2-dioctadecanoylglycerol → CMP + H+ + phosphatidylserine dioctadecanoyl | cytosol | 2.7.8.8 | peg.5273 | -
rxn09202: Phosphatidylserine decarboxylase (n-C18:0) | 2 H+ + phosphatidylserine dioctadecanoyl ⇌ CO2 + phosphatidylethanolamine dioctadecanoyl | cytosol | 4.1.1.65 | peg.5274 | -
rxn08299: diacylglycerol kinase (n-C18:0) | ATP + 1,2-Diacyl-sn-glycerol dioctadecanoyl ⇌ ADP + 1,2-dioctadecanoyl-sn-glycerol 3-phosphate | cytosol | 2.7.1.107 | peg.6433 | -
rxn10204: stearoyl-glycerol-3-phosphate O-acyltransferase | Glycerol-3-phosphate + strcoa → CoA + 1-octadecanoyl-sn-glycerol 3-phosphate | cytosol | 2.3.1.15 | peg.4651 and peg.5698 | -
rxn08801: Lysophospholipase L1 (2-acylglycerophosphotidate, n-C18:0) (periplasm) | H2O + 1-octadecanoyl-sn-glycerol 3-phosphate ⇌ H+ + Glycerol-3-phosphate + ocdca | cytosol | 3.1.1.5 | peg.2553 | -
rxn09111: Phosphatidylglycerol synthase (n-C16:0) | Glycerol-3-phosphate + CDP-1,2-dihexadecanoylglycerol ⇌ CMP + Phosphatidylglycerophosphate dihexadecanoyl | cytosol | 2.7.8.5 | peg.4484 or peg.4676 | -
rxn09104: phosphatidylglycerol phosphate phosphatase (n-C16:0) | H2O + Phosphatidylglycerophosphate dihexadecanoyl → Phosphate + H+ + Phosphatidylglycerol dihexadecanoyl | cytosol | 3.1.3.27 | peg.3715 | -
rxn10371: Lysophospholipase L2 (2-acylglycerophosphotidate, n-C18:0) | H2O + 2-octadecanoyl-sn-glycerol 3-phosphate ⇌ H+ + Glycerol-3-phosphate + ocdca_C18H35O2 | cytosol | 3.1.1.5 | peg.2553 | -
rxn08548: glycerol-3-phosphate acyltransferase (C14:1) | Glycerol-3-phosphate + Tetradecenoyl-ACP → ACP + 1-tetradec-7-enoyl-sn-glycerol 3-phosphate | cytosol | 2.3.1.15 | peg.4651 and peg.5698 | -
rxn08085: 1-tetradec-7-enoyl-sn-glycerol 3-phosphate O-acyltransferase (n-C14:1) | Tetradecenoyl-ACP + 1-tetradec-7-enoyl-sn-glycerol 3-phosphate → ACP + 1,2-ditetradec-7-enoyl-sn-glycerol 3-phosphate | cytosol | 2.3.1.51 | peg.1709 or peg.4485 | -
rxn08296: diacylglycerol kinase (n-C14:1) | ATP + 1,2-Diacyl-sn-glycerol ditetradec-7-enoyl ⇌ ADP + 1,2-ditetradec-7-enoyl-sn-glycerol 3-phosphate | cytosol | 2.7.1.107 | peg.6433 | -
rxn08308: CDP-diacylglycerol synthetase (n-C14:1) | CTP + 1,2-ditetradec-7-enoyl-sn-glycerol 3-phosphate ⇌ PPi + CDP-1,2-ditetradec-7-enoylglycerol | cytosol | 2.7.7.41 | peg.4486 or peg.5723 | -
rxn09207: Phosphatidylserine syntase (n-C14:1) | L-Serine + CDP-1,2-ditetradec-7-enoylglycerol → CMP + H+ + phosphatidylserine ditetradec-7-enoyl | cytosol | 2.7.8.8 | peg.5273 | -
rxn09199: Phosphatidylserine decarboxylase (n-C14:1) | 2 H+ + phosphatidylserine ditetradec-7-enoyl ⇌ CO2 + phosphatidylethanolamine ditetradec-7-enoyl | cytosol | 4.1.1.65 | peg.5274 | -
rxn09110: Phosphatidylglycerol synthase (n-C14:1) | Glycerol-3-phosphate + CDP-1,2-ditetradec-7-enoylglycerol ⇌ CMP + Phosphatidylglycerophosphate ditetradec-7-enoyl | cytosol | 2.7.8.5 | peg.4484 or peg.4676 | -
rxn09103: phosphatidylglycerol phosphate phosphatase (n-C14:1) | H2O + Phosphatidylglycerophosphate ditetradec-7-enoyl → Phosphate + H+ + Phosphatidylglycerol ditetradec-7-enoyl | cytosol | 3.1.3.27 | peg.3715 | -
rxn08798: Lysophospholipase L1 (2-acylglycerophosphotidate, n-C14:1) (periplasm) | H2O + 1-tetradec-7-enoyl-sn-glycerol 3-phosphate ⇌ H+ + Glycerol-3-phosphate + tetradecenoate | cytosol | 3.1.1.5 | peg.2553 | -
rxn08546: glycerol-3-phosphate acyltransferase (C12:0) | Glycerol-3-phosphate + Dodecanoyl-ACP → ACP + 1-dodecanoyl-sn-glycerol 3-phosphate | cytosol | 2.3.1.15 | peg.4651 and peg.5698 | -
rxn08083: 1-tetradecanoyl-sn-glycerol 3-phosphate O-acyltransferase (n-C12:0) | Dodecanoyl-ACP + 1-dodecanoyl-sn-glycerol 3-phosphate → ACP + 1,2-didodecanoyl-sn-glycerol 3-phosphate | cytosol | 2.3.1.51 | peg.1709 or peg.4485 | -
rxn08294: diacylglycerol kinase (n-C12:0) | ATP + 1,2-Diacyl-sn-glycerol didodecanoyl ⇌ ADP + 1,2-didodecanoyl-sn-glycerol 3-phosphate | cytosol | 2.7.1.107 | peg.6433 | -
rxn08306: CDP-diacylglycerol synthetase (n-C12:0) | CTP + 1,2-didodecanoyl-sn-glycerol 3-phosphate ⇌ PPi + CDP-1,2-didodecanoylglycerol | cytosol | 2.7.7.41 | peg.4486 or peg.5723 | -
rxn09205: Phosphatidylserine syntase (n-C12:0) | L-Serine + CDP-1,2-didodecanoylglycerol → CMP + H+ + phosphatidylserine didodecanoyl | cytosol | 2.7.8.8 | peg.5273 | -
rxn09197: Phosphatidylserine decarboxylase (n-C12:0) | 2 H+ + phosphatidylserine didodecanoyl ⇌ CO2 + phosphatidylethanolamine didodecanoyl | cytosol | 4.1.1.65 | peg.5274 | -
rxn09112: Phosphatidylglycerol synthase (n-C16:1) | Glycerol-3-phosphate + CDP-1,2-dihexadec-9-enoylglycerol ⇌ CMP + Phosphatidylglycerophosphate dihexadec-9-enoyl | cytosol | 2.7.8.5 | peg.4484 or peg.4676 | -
rxn09105: phosphatidylglycerol phosphate phosphatase (n-C16:1) | H2O + Phosphatidylglycerophosphate dihexadec-9-enoyl → Phosphate + H+ + Phosphatidylglycerol dihexadec-9-enoyl | cytosol | 3.1.3.27 | peg.3715 | -
rxn08819: Lysophospholipase L2 (2-acylglycerophosphotidate, n-C14:1) | H2O + 2-tetradec-7-enoyl-sn-glycerol 3-phosphate ⇌ H+ + Glycerol-3-phosphate + tetradecenoate | cytosol | 3.1.1.5 | peg.2553 | -
rxn08551: glycerol-3-phosphate acyltransferase (C18:0) | Glycerol-3-phosphate + Octadecanoyl-ACP → ACP + 1-octadecanoyl-sn-glycerol 3-phosphate | cytosol | 2.3.1.15 | peg.4651 and peg.5698 | -
rxn08088: 1-octadecanoyl-sn-glycerol 3-phosphate O-acyltransferase (n-C18:0) | Octadecanoyl-ACP + 1-octadecanoyl-sn-glycerol 3-phosphate → ACP + 1,2-dioctadecanoyl-sn-glycerol 3-phosphate | cytosol | 2.3.1.51 | peg.1709 or peg.4485 | -
rxn08558: glycerol-3-phosphate dehydrogenase (demethylmenaquinone-8) | Glycerol-3-phosphate + 2-Demethylmenaquinone 8 → Glycerone-phosphate + 2-Demethylmenaquinol 8 | cytosol | 1.1.99.5 | peg.5474 | -
rxn08528: fumarate reductase | Fumarate + 2-Demethylmenaquinol 8 ⇌ Succinate + 2-Demethylmenaquinone 8 | cytosol | 1.3.99.1 | (peg.5343 and peg.5344) or peg.5344 or (peg.5344 and peg.6792) or (peg.5344 and peg.858) or (peg.5345 and peg.5346) | -
rxn08527: fumarate reductase | Fumarate + Menaquinol 8 ⇌ Succinate + Menaquinone 8 | cytosol | 1.3.99.1 | (peg.5343 and peg.5344) or peg.5344 or (peg.5344 and peg.6792) or (peg.5344 and peg.858) or (peg.5345 and peg.5346) | -
rxn05654: succinate transporter in/out via proton symport | Succinate [extracellular] + H+ [extracellular] ⇌ Succinate [cytosol] + H+ [cytosol] | several | 2.A.56.-.- | peg.3193 | -
rxn00509: Succinate-semialdehyde:NADP+ oxidoreductase | H2O + NADP + 4-Oxobutanoate ⇌ NADPH + Succinate + 2 H+ | cytosol | 1.2.1.16 | peg.2014 or peg.4874 or peg.4892 | -
rxn09272: succinate dehydrogenase (irreversible) | Succinate + Ubiquinone-8 ⇌ Fumarate + Ubiquinol-8 | cytosol | 1.3.99.1 | (peg.5343 and peg.5344) or peg.5344 or (peg.5344 and peg.6792) or (peg.5344 and peg.858) or (peg.5345 and peg.5346) | -
rxn05561: fumarate transport in/out via proton symport | H+ [extracellular] + Fumarate [extracellular] ⇌ H+ [cytosol] + Fumarate [cytosol] | several | 2.A.56.-.- | peg.3193 | -
rxn08971: NADH dehydrogenase (menaquinone-8 & 0 protons) | NADH + H+ + Menaquinone 8 → NAD + Menaquinol 8 | cytosol | 1.6.5.3 | peg.101 or peg.1301 | -
rxn10806: cytochrome oxidase bd (menaquinol-8: 2 protons) | 0.5 O2 [cytosol] + 2 H+ [cytosol] + Menaquinol 8 [cytosol] → H2O [cytosol] + 2 H+ [extracellular] + Menaquinone 8 [cytosol] | several | - | peg.2366 or peg.2367 or peg.2368 or peg.2369 or peg.2803 or peg.2804 or peg.2805 or peg.2806 or peg.3529 or peg.3530 or peg.3597 or peg.3598 or peg.4017 or peg.4018 or peg.5346 or peg.838 | -
rxn10121: Nitrate reductase (Menaquinol-8) | 2 H+ [cytosol] + Nitrate [cytosol] + Menaquinol 8 [cytosol] ⇌ H2O [cytosol] + 2 H+ [extracellular] + Nitrite [cytosol] + Menaquinone 8 [cytosol] | several | - | peg.3645 or peg.3647 or (peg.472 and peg.473 and peg.474 and peg.475) | -
rxn00569: ammonium-hydroxide:NAD(P)+ oxidoreductase | 3 NADPH + 5 H+ + Nitrite → 2 H2O + 3 NADP + NH3 | cytosol | 1.7.1.4 | peg.3646 or peg.3647 | -
rxn00568: ammonium-hydroxide:NADP+ oxidoreductase | 3 NADH + 5 H+ + Nitrite → 2 H2O + 3 NAD + NH3 | cytosol | 1.7.1.4 | peg.3645 and peg.3646 and peg.3647 | -
rxn10120: Nitrate reductase (Ubiquinol-8) | 2 H+ [cytosol] + Nitrate [cytosol] + Ubiquinol-8 [cytosol] ⇌ H2O [cytosol] + 2 H+ [extracellular] + Nitrite [cytosol] + Ubiquinone-8 [cytosol] | several | 1.7.99.4 | peg.3645 or (peg.472 and peg.473 and peg.474 and peg.475) | -
rxn05625: nitrite transport in via proton symport | H+ [extracellular] + Nitrite [extracellular] ⇌ H+ [cytosol] + Nitrite [cytosol] | several | - | peg.3648 or peg.470 | -
rxn10119: Hydrogenase (menaquinone8: 2 protons) | 2 H+ [cytosol] + H2 [cytosol] + Menaquinone 8 [cytosol] → 2 H+ [extracellular] + Menaquinol 8 [cytosol] | several | 1.18.99.1 | (peg.709 and peg.710) or (peg.709 and peg.727) or (peg.710 and peg.726) or (peg.726 and peg.727) | -
rxn08656: Glycolate oxidase | Glycolate + Menaquinone 8 → Glyoxalate + Menaquinol 8 | cytosol | - | peg.4599 and peg.4600 and peg.4601 | -
rxn05734: aldehyde dehydrogenase (glyoxylate, NAD) | H2O + NAD + Glyoxalate ⇌ NADH + 2 H+ + Oxalate | cytosol | - | peg.1079 or peg.2828 or peg.3985 or peg.4738 or peg.5050 | -
rxn08655: Glycolate oxidase | Glycolate + Ubiquinone-8 ⇌ Glyoxalate + Ubiquinol-8 | cytosol | - | peg.4599 and peg.4600 and peg.4601 | -
rxn00010: Glyoxylate carboxy-lyase (dimerizing) | 2 Glyoxalate + H+ → CO2 + Tartronate semialdehyde | cytosol | 4.1.1.47 | peg.1331 | -
rxn01281: (R)-Glycerate:NADP+ oxidoreductase | NADP + Glycerate ⇌ NADPH + H+ + Tartronate semialdehyde | cytosol | 1.1.1.60 | peg.1329 | -
rxn01015: Hydroxypyruvate ketol-isomerase | Hydroxypyruvate ⇌ Tartronate semialdehyde | cytosol | 5.3.1.22 | peg.1330 or peg.1595 | -
rxn00272: L-Alanine:glyoxylate aminotransferase | L-Alanine + Glyoxalate ⇌ Pyruvate + Glycine | cytosol | 2.6.1.44 | peg.5775 | -
rxn08783: D-lactate dehydrogenase | D-Lactate + Ubiquinone-8 ⇌ Pyruvate + Ubiquinol-8 | cytosol | 1.1.2.4 | peg.2836 | -
rxn09167: pyruvate oxidase | H2O + Pyruvate + Ubiquinone-8 → CO2 + Acetate + Ubiquinol-8 | cytosol | 1.2.2.2 | peg.137 | -
rxn05733: cysteine synthase (Thiosulfate) | H2S2O3 + O-Acetyl-L-serine + trdrd ⇌ Acetate + Sulfite + L-Cysteine + trdox | cytosol | 4.2.99.8 | GAP FILLING | -
rxn05488: acetate transport in/out via proton symport | Acetate [extracellular] + H+ [extracellular] ⇌ Acetate [cytosol] + H+ [cytosol] | several | 2.A.1.13.- | BIOLOG GAP FILLING | -
rxn05296: Protein synthesis (B. subtilis) | 0.4928 L-Glutamate + 0.7723 Glycine + 0.5051 L-Alanine + 0.6114 L-Lysine + 0.2801 L-Aspartate + 0.3653 L-Arginine + 0.4928 L-Glutamine + 0.4091 L-Serine + 0.2145 L-Methionine + 0.1028 L-Tryptophan + 0.3329 L-Phenylalanine + 0.2097 L-Tyrosine + 0.1073 L-Cysteine + 0.6555 L-Leucine + 0.1546 L-Histidine + 0.3041 L-Proline + 0.2801 L-Asparagine + 0.5807 L-Valine + 0.3526 L-Threonine + 0.5107 L-Isoleucine ⇌ Protein | cytosol | - | (peg.1116 and peg.1117 and peg.1118 and peg.1188 and peg.1333 and peg.1334 and peg.1335 and peg.1373 and peg.1395 and peg.1757 and peg.1801 and peg.2348 and peg.2349 and peg.2377 and peg.2539 and peg.2542 and peg.2810 and peg.2813 and peg.3333 and peg.353 and peg.3669 and peg.3670 and peg.3675 and peg.3735 and peg.3759 and peg.3760 and peg.3763 and peg.40 and peg.4112 and peg.4113 and peg.4114 and peg.4115 and peg.4117 and peg.4155 and peg.4326 and peg.4327 and peg.4336 and peg.457 and peg.4650 and peg.5174 and peg.5175 and peg.5176 and peg.5177 and peg.5178 and peg.5179 and peg.5180 and peg.5181 and peg.5182 and peg.5183 and peg.5184 and peg.5185 and peg.5186 and peg.5189 and peg.5190 and peg.5191 and peg.5193 and peg.5267 and peg.5703 and peg.5718 and peg.6246 and peg.6247 and peg.6248 and peg.6253 and peg.6256 and peg.6493 and peg.6526 and peg.6527 and peg.6528 and peg.6529 and peg.6530 and peg.6531 and peg.6532 and peg.6751 and peg.7004 and peg.933) or (peg.1116 and peg.1117 and peg.1118 and peg.1188 and peg.1333 and peg.1334 and peg.1335 and peg.1373 and peg.1395 and peg.1757 and peg.1801 and peg.2348 and peg.2349 and peg.2377 and peg.2539 and peg.2542 and peg.2810 and peg.2813 and peg.3333 and peg.353 and peg.3669 and peg.3670 and peg.3675 and peg.3735 and peg.3759 and peg.3760 and peg.3763 and peg.40 and peg.4112 and peg.4113 and peg.4114 and peg.4115 and peg.4117 and peg.4155 and peg.4326 and peg.4327 and peg.4336 and peg.4650 and peg.5174 and peg.5175 and peg.5176 and peg.5177 and peg.5178 and peg.5179 and peg.5180 and peg.5181 and peg.5182 and peg.5183 and peg.5184 and peg.5185 and peg.5186 and peg.5189 and peg.5190 and peg.5191 and peg.5193 and peg.5267 and peg.5703 and peg.5718 and peg.6120 and peg.6246 and peg.6247 and peg.6248 and peg.6253 and peg.6256 and peg.6493 and peg.6526 and peg.6527 and peg.6528 and peg.6529 and peg.6530 and peg.6531 and peg.6532 and peg.6751 and peg.7004 and peg.933) or (peg.1116 and peg.1117 and peg.1118 and peg.1188 and peg.1333 and peg.1334 and peg.1335 and peg.1373 and peg.1395 and peg.1757 and peg.1801 and peg.2348 and peg.2349 and peg.2377 and peg.2539 and peg.2542 and peg.2810 and peg.2813 and peg.3333 and peg.353 and peg.3669 and peg.3670 and peg.3675 and peg.3735 and peg.3759 and peg.3760 and peg.3763 and peg.4112 and peg.4113 and peg.4114 and peg.4115 and peg.4117 and peg.4155 and peg.4326 and peg.4327 and peg.4336 and peg.457 and peg.4650 and peg.5174 and peg.5175 and peg.5176 and peg.5177 and peg.5178 and peg.5179 and peg.5180 and peg.5181 and peg.5182 and peg.5183 and peg.5184 and peg.5185 and peg.5186 and peg.5189 and peg.5190 and peg.5191 and peg.5193 and peg.5267 and peg.5703 and peg.5718 and peg.6246 and peg.6247 and peg.6248 and peg.6253 and peg.6256 and peg.6493 and peg.6525 and peg.6526 and peg.6527 and peg.6528 and peg.6529 and peg.6530 and peg.6531 and peg.6532 and peg.6751 and peg.7004 and peg.933) or (peg.1116 and peg.1117 and peg.1118 and peg.1188 and peg.1333 and peg.1334 and peg.1335 and peg.1373 and peg.1395 and peg.1757 and peg.1801 and peg.2348 and peg.2349 and peg.2377 and peg.2539 and peg.2542 and peg.2810 and peg.2813 and peg.3333 and peg.353 and peg.3669 and peg.3670 and peg.3675 and peg.3735 and peg.3759 and peg.3760 and peg.3763 and peg.4112 and peg.4113 and peg.4114 and peg.4115 and peg.4117 and peg.4155 and peg.4326 and peg.4327 and peg.4336 and peg.4650 and peg.5174 and peg.5175 and peg.5176 and peg.5177 and peg.5178 and peg.5179 and peg.5180 and peg.5181 and peg.5182 and peg.5183 and peg.5184 and peg.5185 and peg.5186 and peg.5189 and peg.5190 and peg.5191 and peg.5193 and peg.5267 and peg.5703 and peg.5718 and peg.6120 and peg.6246 and peg.6247 and peg.6248 and peg.6253 and peg.6256 and peg.6493 and peg.6525 and peg.6526 and peg.6527 and peg.6528 and peg.6529 and peg.6530 and peg.6531 and peg.6532 and peg.6751 and peg.7004 and peg.933) or (peg.1116 and peg.1117 and peg.1118 and peg.1188 and peg.1333 and peg.1334 and peg.1335 and peg.1373 and peg.1395 and peg.1757 and peg.1801 and peg.2348 and peg.2349 and peg.2377 and peg.2539 and peg.2542 and peg.2810 and peg.2813 and peg.3333 and peg.3669 and peg.3670 and peg.3675 and peg.3735 and peg.3759 and peg.3760 and peg.3763 and peg.40 and peg.4112 and peg.4113 and peg.4114 and peg.4115 and peg.4117 and peg.4155 and peg.4326 and peg.4327 and peg.4336 and peg.457 and peg.4650 and peg.5174 and peg.5175 and peg.5176 and peg.5177 and peg.5178 and peg.5179 and peg.5180 and peg.5181 and peg.5182 and peg.5183 and peg.5184 and peg.5185 and peg.5186 and peg.5189 and peg.5190 and peg.5191 and peg.5193 and peg.5267 and peg.5703 and peg.5718 and peg.6246 and peg.6247 and peg.6248 and peg.6252 and peg.6253 and peg.6256 and peg.6493 and peg.6526 and peg.6527 and peg.6528 and peg.6529 and peg.6530 and peg.6531 and peg.6532 and peg.6751 and peg.7004 and peg.933) or (peg.1116 and peg.1117 and peg.1118 and peg.1188 and peg.1333 and peg.1334 and peg.1335 and peg.1373 and peg.1395 and peg.1757 and peg.1801 and peg.2348 and peg.2349 and peg.2377 and peg.2539 and peg.2542 and peg.2810 and peg.2813 and peg.3333 and peg.3669 and peg.3670 and peg.3675 and peg.3735 and peg.3759 and peg.3760 and peg.3763 and peg.40 and peg.4112 and peg.4113 and peg.4114 and peg.4115 and peg.4117 and peg.4155 and peg.4326 and peg.4327 and peg.4336 and peg.4650 and peg.5174 and peg.5175 and peg.5176 and peg.5177 and peg.5178 and peg.5179 and peg.5180 and peg.5181 and peg.5182 and peg.5183 and peg.5184 and peg.5185 and peg.5186 and peg.5189 and peg.5190 and peg.5191 and peg.5193 and peg.5267 and peg.5703 and peg.5718 and peg.6120 and peg.6246 and peg.6247 and peg.6248 and peg.6252 and peg.6253 and peg.6256 and peg.6493 and peg.6526 and peg.6527 and peg.6528 and peg.6529 and peg.6530 and peg.6531 and peg.6532 and peg.6751 and peg.7004 and peg.933) or (peg.1116 and peg.1117 and peg.1118 and peg.1188 and peg.1333 and peg.1334 and peg.1335 and peg.1373 and peg.1395 and peg.1757 and peg.1801 and peg.2348 and peg.2349 and peg.2377 and peg.2539 and peg.2542 and peg.2810 and peg.2813 and peg.3333 and peg.3669 and peg.3670 and peg.3675 and peg.3735 and peg.3759 and peg.3760 and peg.3763 and peg.4112 and peg.4113 and peg.4114 and peg.4115 and peg.4117 and peg.4155 and peg.4326 and peg.4327 and peg.4336 and peg.457 and peg.4650 and peg.5174 and peg.5175 and peg.5176 and peg.5177 and peg.5178 and peg.5179 and peg.5180 and peg.5181 and peg.5182 and peg.5183 and peg.5184 and peg.5185 and peg.5186 and peg.5189 and peg.5190 and peg.5191 and peg.5193 and peg.5267 and peg.5703 and peg.5718 and peg.6246 and peg.6247 and peg.6248 and peg.6252 and peg.6253 and peg.6256 and peg.6493 and peg.6525 and peg.6526 and peg.6527 and peg.6528 and peg.6529 and peg.6530 and peg.6531 and peg.6532 and peg.6751 and peg.7004 and peg.933) or (peg.1116 and peg.1117 and peg.1118 and peg.1188 and peg.1333 and peg.1334 and peg.1335 and peg.1373 and peg.1395 and peg.1757 and peg.1801 and peg.2348 and peg.2349 and peg.2377 and peg.2539 and peg.2542 and peg.2810 and peg.2813 and peg.3333 and peg.3669 and peg.3670 and peg.3675 and peg.3735 and peg.3759 and peg.3760 and peg.3763 and peg.4112 and peg.4113 and peg.4114 and peg.4115 and peg.4117 and peg.4155 and peg.4326 and peg.4327 and peg.4336 and peg.4650 and peg.5174 and peg.5175 and peg.5176 and peg.5177 and peg.5178 and peg.5179 and peg.5180 and peg.5181 and peg.5182 and peg.5183 and peg.5184 and peg.5185 and peg.5186 and peg.5189 and peg.5190 and peg.5191 and peg.5193 and peg.5267 and peg.5703 and peg.5718 and peg.6120 and peg.6246 and peg.6247 and peg.6248 and peg.6252 and peg.6253 and peg.6256 and peg.6493 and peg.6525 and peg.6526 and peg.6527 and peg.6528 and peg.6529 and peg.6530 and peg.6531 and peg.6532 and peg.6751 and peg.7004 and peg.933) or (peg.1116 and peg.1117 and peg.1118 and peg.1188 and peg.1333 and peg.1334 and peg.1335 and peg.1373 and peg.1395 and peg.1801 and peg.2348 and peg.2349 and peg.2377 and peg.2539 and peg.2542 and peg.2810 and peg.2813 and peg.3333 and peg.353 and peg.3669 and peg.3670 and peg.3675 and peg.3735 and peg.3759 and peg.3760 and peg.3763 and peg.40 and peg.4112 and peg.4113 and peg.4114 and peg.4115 and peg.4117 and peg.4155 and peg.4326 and peg.4327 and peg.4336 and peg.457 and peg.4650 and peg.5174 and peg.5175 and peg.5176 and peg.5177 and peg.5178 and peg.5179 and peg.5180 and peg.5181 and peg.5182 and peg.5183 and peg.5184 and peg.5185 and peg.5186 and peg.5189 and peg.5190 and peg.5191 and peg.5193 and peg.5267 and peg.5703 and peg.5718 and peg.6214 and peg.6246 and peg.6247 and peg.6248 and peg.6253 and peg.6256 and peg.6493 and peg.6526 and peg.6527 and peg.6528 and peg.6529 and peg.6530 and peg.6531 and peg.6532 and peg.6751 and peg.7004 and peg.933) or (peg.1116 and peg.1117 and peg.1118 and peg.1188 and peg.1333 and peg.1334 and peg.1335 and peg.1373 and peg.1395 and peg.1801 and peg.2348 and peg.2349 and peg.2377 and peg.2539 and peg.2542 and peg.2810 and peg.2813 and peg.3333 and peg.353 and peg.3669 and peg.3670 and peg.3675 and peg.3735 and peg.3759 and peg.3760 and peg.3763 and peg.40 and peg.4112 and peg.4113 and peg.4114 and peg.4115 and peg.4117 and peg.4155 and peg.4326 and peg.4327 and peg.4336 and peg.457 and peg.4650 and peg.5174 and peg.5175 and peg.5176 and peg.5177 and peg.5178 and peg.5179 and peg.5180 and peg.5181 and peg.5182 and peg.5183 and peg.5184 and peg.5185 and peg.5186 and peg.5189 and peg.5190 and peg.5191 and peg.5193 and peg.5267 and peg.5703 and peg.5718 and peg.6246 and peg.6247 and peg.6248 and peg.6253 and peg.6256 and peg.6279 and peg.6493 and peg.6526 and peg.6527 and peg.6528 and peg.6529 and peg.6530 and peg.6531 and peg.6532 and peg.6751 and peg.7004 and peg.933) or (peg.1116 and peg.1117 and peg.1118 and peg.1188 and peg.1333 and peg.1334 and peg.1335 and peg.1373 and peg.1395 and peg.1801 and peg.2348 and peg.2349 and peg.2377 and peg.2539 and peg.2542 and peg.2810 and peg.2813 and peg.3333 and peg.353 and peg.3669 and peg.3670 and peg.3675 and peg.3735 and peg.3759 and peg.3760 and peg.3763 and peg.40 and peg.4112 and peg.4113 and peg.4114 and peg.4115 and peg.4117 and peg.4155 and peg.4326 and peg.4327 and peg.4336 and peg.4650 and peg.5174 and peg.5175 and peg.5176 and peg.5177 and peg.5178 and peg.5179 and peg.5180 and peg.5181 and peg.5182 and peg.5183 and peg.5184 and peg.5185 and peg.5186 and peg.5189 and peg.5190 and peg.5191 and peg.5193 and peg.5267 and peg.5703 and peg.5718 and peg.6120 and peg.6214 and peg.6246 and peg.6247 and peg.6248 and peg.6253 and peg.6256 and peg.6493 and peg.6526 and peg.6527 and peg.6528 and peg.6529 and peg.6530 and peg.6531 and peg.6532 and peg.6751 and peg.7004 and peg.933) or (peg.1116 and peg.1117 and peg.1118 and peg.1188 and peg.1333 and peg.1334 and peg.1335 and peg.1373 and peg.1395 and peg.1801 and peg.2348 and peg.2349 and peg.2377 and peg.2539 and peg.2542 and peg.2810 and peg.2813 and peg.3333 and peg.353 and peg.3669 and peg.3670 and peg.3675 and peg.3735 and peg.3759 and peg.3760 and peg.3763 and peg.40 and peg.4112 and peg.4113 and peg.4114 and peg.4115 and peg.4117 and peg.4155 and peg.4326 and peg.4327 and peg.4336 and peg.4650 and peg.5174 and peg.5175 and peg.5176 and peg.5177 and peg.5178 and peg.5179 and peg.5180 and peg.5181 and peg.5182 and peg.5183 and peg.5184 and peg.5185 and peg.5186 and peg.5189 and peg.5190 and peg.5191 and peg.5193 and peg.5267 and peg.5703 and peg.5718 and peg.6120 and peg.6246 and peg.6247 and peg.6248 and peg.6253 and peg.6256 and peg.6279 and peg.6493 and peg.6526 and peg.6527 and peg.6528 and peg.6529 and peg.6530 and peg.6531 and peg.6532 and peg.6751 and peg.7004 and peg.933) or (peg.1116 and peg.1117 and peg.1118 and peg.1188 and peg.1333 and peg.1334 and peg.1335 and peg.1373 and peg.1395 and peg.1801 and peg.2348 and peg.2349 and peg.2377 and peg.2539 and peg.2542 and peg.2810 and peg.2813 and peg.3333 and peg.353 and peg.3669 and peg.3670 and peg.3675 and peg.3735 and peg.3759 and peg.3760 and peg.3763 and peg.4112 and peg.4113 and peg.4114 and peg.4115 and peg.4117 and peg.4155 and peg.4326 and peg.4327 and peg.4336 and peg.457 and peg.4650 and peg.5174 and peg.5175 and peg.5176 and peg.5177 and peg.5178 and peg.5179 and peg.5180 and peg.5181 and peg.5182 and peg.5183 and peg.5184 and peg.5185 and peg.5186 and peg.5189 and peg.5190 and peg.5191 and peg.5193 and peg.5267 and peg.5703 and peg.5718 and peg.6214 and peg.6246 and peg.6247 and peg.6248 and peg.6253 and peg.6256 and peg.6493 and peg.6525 and peg.6526 and peg.6527 and peg.6528 and peg.6529 and peg.6530 and peg.6531 and peg.6532 and peg.6751 and peg.7004 and peg.933) or (peg.1116 and peg.1117 and peg.1118 and peg.1188 and peg.1333 and peg.1334 and peg.1335 and peg.1373 and peg.1395 and peg.1801 and peg.2348 and peg.2349 and peg.2377 and peg.2539 and peg.2542 and peg.2810 and peg.2813 and peg.3333 and peg.353 and peg.3669 and peg.3670 and peg.3675 and peg.3735 and peg.3759 and peg.3760 and peg.3763 and peg.4112 and peg.4113 and peg.4114 and peg.4115 and peg.4117 and peg.4155 and peg.4326 and peg.4327 and peg.4336 and peg.457 and peg.4650 and peg.5174 and peg.5175 and peg.5176 and peg.5177 and peg.5178 and peg.5179 and peg.5180 and peg.5181 and peg.5182 and peg.5183 and peg.5184 and peg.5185 and peg.5186 and peg.5189 and peg.5190 and peg.5191 and peg.5193 and peg.5267 and peg.5703 and peg.5718 and peg.6246 and peg.6247 and peg.6248 and peg.6253 and peg.6256 and peg.6279 and peg.6493 and peg.6525 and peg.6526 and peg.6527 and peg.6528 and peg.6529 and peg.6530 and peg.6531 and peg.6532 and peg.6751 and peg.7004 and peg.933) or (peg.1116 and peg.1117 and peg.1118 and peg.1188 and peg.1333 and peg.1334 and peg.1335 and peg.1373 and peg.1395 and peg.1801 and peg.2348 and peg.2349 and peg.2377 and peg.2539 and peg.2542 and peg.2810 and peg.2813 and peg.3333 and peg.353 and peg.3669 and peg.3670 and peg.3675 and peg.3735 and peg.3759 and peg.3760 and peg.3763 and peg.4112 and peg.4113 and peg.4114 and peg.4115 and peg.4117 and peg.4155 and peg.4326 and peg.4327 and peg.4336 and peg.4650 and peg.5174 and peg.5175 and peg.5176 and peg.5177 and peg.5178 and peg.5179 and peg.5180 and peg.5181 and peg.5182 and peg.5183 and peg.5184 and peg.5185 and peg.5186 and peg.5189 and peg.5190 and peg.5191 and peg.5193 and peg.5267 and peg.5703 and peg.5718 and peg.6120 and peg.6214 and peg.6246 and peg.6247 and peg.6248 and peg.6253 and peg.6256 and peg.6493 and peg.6525 and peg.6526 and peg.6527 and peg.6528 and peg.6529 and peg.6530 and peg.6531 and peg.6532 and peg.6751 and peg.7004 and peg.933) or (peg.1116 and peg.1117 and peg.1118 and peg.1188 and peg.1333 and peg.1334 and peg.1335 and peg.1373 and peg.1395 and peg.1801 and peg.2348 and peg.2349 and peg.2377 and peg.2539 and peg.2542 and peg.2810 and peg.2813 and peg.3333 and peg.353 and peg.3669 and peg.3670 and peg.3675 and peg.3735 and peg.3759 and peg.3760 and peg.3763 and peg.4112 and peg.4113 and peg.4114 and peg.4115 and peg.4117 and peg.4155 and peg.4326 and peg.4327 and peg.4336 and peg.4650 and peg.5174 and peg.5175 and peg.5176 and peg.5177 and peg.5178 and peg.5179 and peg.5180 and peg.5181 and peg.5182 and peg.5183 and peg.5184 and peg.5185 and peg.5186 and peg.5189 and peg.5190 and peg.5191 and peg.5193 and peg.5267 and peg.5703 and peg.5718 and peg.6120 and peg.6246 and peg.6247 and peg.6248 and peg.6253 and peg.6256 and peg.6279 and peg.6493 and peg.6525 and peg.6526 and peg.6527 and peg.6528 and peg.6529 and peg.6530 and peg.6531 and peg.6532 and peg.6751 and peg.7004 and peg.933) or (peg.1116 and peg.1117 and peg.1118 and peg.1188 and peg.1333 and peg.1334 and peg.1335 and peg.1373 and peg.1395 and peg.1801 and peg.2348 and peg.2349 and peg.2377 and peg.2539 and peg.2542 and peg.2810 and peg.2813 and peg.3333 and peg.3669 and peg.3670 and peg.3675 and peg.3735 and peg.3759 and peg.3760 and peg.3763 and peg.40 and peg.4112 and peg.4113 and peg.4114 and peg.4115 and peg.4117 and peg.4155 and peg.4326 and peg.4327 and peg.4336 and peg.457 and peg.4650 and peg.5174 and peg.5175 and peg.5176 and peg.5177 and peg.5178 and peg.5179 and peg.5180 and peg.5181 and peg.5182 and peg.5183 and peg.5184 and peg.5185 and peg.5186 and peg.5189 and peg.5190 and peg.5191 and peg.5193 and peg.5267 and peg.5703 and peg.5718 and peg.6214 and peg.6246 and peg.6247 and peg.6248 and peg.6252 and peg.6253 and peg.6256 and peg.6493 and peg.6526 and peg.6527 and peg.6528 and peg.6529 and peg.6530 and peg.6531 and peg.6532 and peg.6751 and peg.7004 and peg.933) or (peg.1116 and peg.1117 and peg.1118 and peg.1188 and peg.1333 and peg.1334 and peg.1335 and peg.1373 and peg.1395 and peg.1801 and peg.2348 and peg.2349 and peg.2377 and peg.2539 and peg.2542 and peg.2810 and peg.2813 and peg.3333 and peg.3669 and peg.3670 and peg.3675 and peg.3735 and peg.3759 and peg.3760 and peg.3763 and peg.40 and peg.4112 and peg.4113 and peg.4114 and peg.4115 and peg.4117 and peg.4155 and peg.4326 and peg.4327 and peg.4336 and peg.457 and peg.4650 and peg.5174 and peg.5175 and peg.5176 and peg.5177 and peg.5178 and peg.5179 and peg.5180 and peg.5181 and peg.5182 and peg.5183 and peg.5184 and peg.5185 and peg.5186 and peg.5189 and peg.5190 and peg.5191 and peg.5193 and peg.5267 and peg.5703 and peg.5718 and peg.6246 and peg.6247 and peg.6248 and peg.6252 and peg.6253 and peg.6256 and peg.6279 and peg.6493 and peg.6526 and peg.6527 and peg.6528 and peg.6529 and peg.6530 and peg.6531 and peg.6532 and peg.6751 and peg.7004 and peg.933) or (peg.1116 and peg.1117 and peg.1118 and peg.1188 and peg.1333 and peg.1334 and peg.1335 and peg.1373 and peg.1395 and peg.1801 and peg.2348 and peg.2349 and peg.2377 and peg.2539 and peg.2542 and peg.2810 and peg.2813 and peg.3333 and peg.3669 and peg.3670 and peg.3675 and peg.3735 and peg.3759 and peg.3760 and peg.3763 and peg.40 and peg.4112 and peg.4113 and peg.4114 and peg.4115 and peg.4117 and peg.4155 and peg.4326 and peg.4327 and peg.4336 and peg.4650 and peg.5174 and peg.5175 and peg.5176 and peg.5177 and peg.5178 and peg.5179 and peg.5180 and peg.5181 and peg.5182 and peg.5183 and peg.5184 and peg.5185 and peg.5186 and peg.5189 and peg.5190 and peg.5191 and peg.5193 and peg.5267 and peg.5703 and peg.5718 and peg.6120 and peg.6214 and peg.6246 and peg.6247 and peg.6248 and peg.6252 and peg.6253 and peg.6256 and peg.6493 and peg.6526 and peg.6527 and peg.6528 and peg.6529 and peg.6530 and peg.6531 and peg.6532 and peg.6751 and peg.7004 and peg.933) or (peg.1116 and peg.1117 and peg.1118 and peg.1188 and peg.1333 and peg.1334 and peg.1335 and peg.1373 and peg.1395 and peg.1801 and peg.2348 and peg.2349 and peg.2377 and peg.2539 and peg.2542 and peg.2810 and peg.2813 and peg.3333 and peg.3669 and peg.3670 and peg.3675 and peg.3735 and peg.3759 and peg.3760 and peg.3763 and peg.40 and peg.4112 and peg.4113 and peg.4114 and peg.4115 and peg.4117 and peg.4155 and peg.4326 and peg.4327 and peg.4336 and peg.4650 and peg.5174 and peg.5175 and peg.5176 and peg.5177 and peg.5178 and peg.5179 and peg.5180 and peg.5181 and peg.5182 and peg.5183 and peg.5184 and peg.5185 and peg.5186 and peg.5189 and peg.5190 and peg.5191 and peg.5193 and peg.5267 and peg.5703 and peg.5718 and peg.6120 and peg.6246 and peg.6247 and peg.6248 and peg.6252 and peg.6253 and peg.6256 and peg.6279 and peg.6493 and peg.6526 and peg.6527 and peg.6528 and peg.6529 and peg.6530 and peg.6531 and peg.6532 and peg.6751 and peg.7004 and peg.933) or (peg.1116 and peg.1117 and peg.1118 and peg.1188 and peg.1333 and peg.1334 and peg.1335 and peg.1373 and peg.1395 and peg.1801 and peg.2348 and peg.2349 and peg.2377 and peg.2539 and peg.2542 and peg.2810 and peg.2813 and peg.3333 and peg.3669 and peg.3670 and peg.3675 and peg.3735 and peg.3759 and peg.3760 and peg.3763 and peg.4112 and peg.4113 and peg.4114 and peg.4115 and peg.4117 and peg.4155 and peg.4326 and peg.4327 and peg.4336 and peg.457 and peg.4650 and peg.5174 and peg.5175 and peg.5176 and peg.5177 and peg.5178 and peg.5179 and peg.5180 and peg.5181 and peg.5182 and peg.5183 and peg.5184 and peg.5185 and peg.5186 and peg.5189 and peg.5190 and peg.5191 and peg.5193 and peg.5267 and peg.5703 and peg.5718 and peg.6214 and peg.6246 and peg.6247 and peg.6248 and peg.6252 and peg.6253 and peg.6256 and peg.6493 and peg.6525 and peg.6526 and peg.6527 and peg.6528 and peg.6529 and peg.6530 and peg.6531 and peg.6532 and peg.6751 and peg.7004 and peg.933) or (peg.1116 and peg.1117 and peg.1118 and peg.1188 and peg.1333 and peg.1334 and peg.1335 and peg.1373 and peg.1395 and peg.1801 and peg.2348 and peg.2349 and peg.2377 and peg.2539 and peg.2542 and peg.2810 and peg.2813 and peg.3333 and peg.3669 and peg.3670 and peg.3675 and peg.3735 and peg.3759 and peg.3760 and peg.3763 and peg.4112 and peg.4113 and peg.4114 and peg.4115 and peg.4117 and peg.4155 and peg.4326 and peg.4327 and peg.4336 and peg.457 and peg.4650 and peg.5174 and peg.5175 and peg.5176 and peg.5177 and peg.5178 and peg.5179 and peg.5180 and peg.5181 and peg.5182 and peg.5183 and peg.5184 and peg.5185 and peg.5186 and peg.5189 and peg.5190 and peg.5191 and peg.5193 and peg.5267 and peg.5703 and peg.5718 and peg.6246 and peg.6247 and peg.6248 and peg.6252 and peg.6253 and peg.6256 and peg.6279 and peg.6493 and peg.6525 and peg.6526 and peg.6527 and peg.6528 and peg.6529 and peg.6530 and peg.6531 and peg.6532 and peg.6751 and peg.7004 and peg.933) or (peg.1116 and peg.1117 and peg.1118 and peg.1188 and peg.1333 and peg.1334 and peg.1335 and peg.1373 and peg.1395 and peg.1801 and peg.2348 and peg.2349 and peg.2377 and peg.2539 and peg.2542 and peg.2810 and peg.2813 and peg.3333 and peg.3669 and peg.3670 and peg.3675 and peg.3735 and peg.3759 and peg.3760 and peg.3763 and peg.4112 and peg.4113 and peg.4114 and peg.4115 and peg.4117 and peg.4155 and peg.4326 and peg.4327 and peg.4336 and peg.4650 and peg.5174 and peg.5175 and peg.5176 and peg.5177 and peg.5178 and peg.5179 and peg.5180 and peg.5181 and peg.5182 and peg.5183 and peg.5184 and peg.5185 and peg.5186 and peg.5189 and peg.5190 and peg.5191 and peg.5193 and peg.5267 and peg.5703 and peg.5718 and peg.6120 and peg.6214 and peg.6246 and peg.6247 and peg.6248 and peg.6252 and peg.6253 and peg.6256 and peg.6493 and peg.6525 and peg.6526 and peg.6527 and peg.6528 and peg.6529 and peg.6530 and peg.6531 and peg.6532 and peg.6751 and peg.7004 and peg.933) or (peg.1116 and peg.1117 and peg.1118 and peg.1188 and peg.1333 and peg.1334 and peg.1335 and peg.1373 and peg.1395 and peg.1801 and peg.2348 and peg.2349 and peg.2377 and peg.2539 and peg.2542 and peg.2810 and peg.2813 and peg.3333 and peg.3669 and peg.3670 and peg.3675 and peg.3735 and peg.3759 and peg.3760 and peg.3763 and peg.4112 and peg.4113 and peg.4114 and peg.4115 and peg.4117 and peg.4155 and peg.4326 and peg.4327 and peg.4336 and peg.4650 and peg.5174 and peg.5175 and peg.5176 and peg.5177 and peg.5178 and peg.5179 and peg.5180 and peg.5181 and peg.5182 and peg.5183 and peg.5184 and peg.5185 and peg.5186 and peg.5189 and peg.5190 and peg.5191 and peg.5193 and peg.5267 and peg.5703 and peg.5718 and peg.6120 and peg.6246 and peg.6247 and peg.6248 and peg.6252 and peg.6253 and peg.6256 and peg.6279 and peg.6493 and peg.6525 and peg.6526 and peg.6527 and peg.6528 and peg.6529 and peg.6530 and peg.6531 and peg.6532 and peg.6751 and peg.7004 and peg.933) | -